One subsystem of Nostoc-punctiforme (paromita98/RECONSTRUCTION-OF-GENOME-SCALE-METABOLIC-MODEL), a genome-scale metabolic model of Nostoc punctiforme: 6 reactions and 7 genes.

reaction | equation | compartment | EC | gene rule | PMID
carbonate hydro-lyase (carbon-dioxide-forming) | H+ + H2CO3 ⇌ H2O + CO2 | cytosol | 4.2.1.1 | NC_010628_1_4848748_4847252 and NC_010628_1_6156274_6157455 and NC_010628_1_6850751_6850233 and NC_010628_1_6851448_6850861 and NC_010628_1_6939823_6939242 | -
(S)-Malate:NADP+ oxidoreductase(oxaloacetate-decarboxylating) | NADP + L-Malate → CO2 + Pyruvate + NADPH | cytosol | 1.1.1.40 | NC_010628_1_1214588_1215763 | -
ATP:pyruvate,phosphate phosphotransferase | Phosphate + Pyruvate + ATP → PPi + 2 H+ + AMP + Phosphoenolpyruvate | cytosol | 2.7.9.1 | - | -
phosphate:oxaloacetate carboxy-lyase (adding phosphate;phosphoenolpyruvate-forming) | H2O + CO2 + Phosphoenolpyruvate → Phosphate + H+ + Oxaloacetate | cytosol | 4.1.1.31 | NC_010628_1_6741841_6744951 | -
oxaloacetate carboxy-lyase (pyruvate-forming) | H+ + Oxaloacetate → CO2 + Pyruvate | cytosol | 1.1.1.38 | NC_010628_1_1214588_1215763 | -
(S)-Malate:NADP+ oxidoreductase | NADP + L-Malate ⇌ H+ + NADPH + Oxaloacetate | cytosol | 1.1.1.82 | - | -

Genes: NC_010628_1_4848748_4847252, NC_010628_1_6156274_6157455, NC_010628_1_6850751_6850233, NC_010628_1_6851448_6850861, NC_010628_1_6939823_6939242, NC_010628_1_1214588_1215763, NC_010628_1_6741841_6744951

Subsystem: C4 photosynthetic carbon assimilation cycle, NADP-ME type